One subsystem of Achromobacter xylosoxidans GCA_001815425.1 (cristalzucsd/Achromobacter_xylosoxidans), a genome-scale metabolic model of Achromobacter xylosoxidans: 250 reactions and 180 genes (part 1 of 2).
The model file names no subsystems; reactions are grouped by the subsystem or pathway that their identifiers have in BiGG, VMH, KEGG or MetaCyc, so a group may be only a fragment of its pathway.

1. Sucrose transport via PEP:Pyr  (periplasm)
   Phosphoenolpyruvate [cytoplasm] + Sucrose [periplasm] -> Pyruvate [cytoplasm] + Sucrose 6-phosphate [cytoplasm]
   Genes: G_OFO59667__46__1 [OFO59667.1]

2. Pyruvate reversible transport via proton symport (periplasm)
   Pyruvate [periplasm] + H+ [periplasm] <-> H+ [cytoplasm] + Pyruvate [cytoplasm]

3. Taurine transport via ABC system (periplasm), EC 3.6.3.36
   ATP [cytoplasm] + H2O [cytoplasm] + Taurine [periplasm] -> H+ [cytoplasm] + ADP [cytoplasm] + Phosphate [cytoplasm] + Taurine [cytoplasm]
   Genes: G_OFO59399__46__1 [OFO59399.1] or G_OFO59397__46__1 [OFO59397.1] or G_OFO62571__46__1 [OFO62571.1] or G_OFO58801__46__1 [OFO58801.1] or G_OFO58800__46__1 [OFO58800.1]

4. 2-oxoglutarate reversible transport via symport (periplasm)
   H+ [periplasm] + 2-Oxoglutarate [periplasm] <-> 2-Oxoglutarate [cytoplasm] + H+ [cytoplasm]
   Genes: G_OFO63145__46__1 [OFO63145.1] or G_OFO63145__46__1 [OFO63145.1] or G_OFO58302__46__1 [OFO58302.1]

5. Trehalose transport via PEP:Pyr PTS (periplasm), EC 2.7.1.69
   Phosphoenolpyruvate [cytoplasm] + Trehalose [periplasm] -> Alpha,alpha'-Trehalose 6-phosphate [cytoplasm] + Pyruvate [cytoplasm]
   Genes: G_OFO67597__46__1 [OFO67597.1]

6. L-valine transport via ABC system (periplasm)
   L-Valine [periplasm] + ATP [cytoplasm] + H2O [cytoplasm] -> H+ [cytoplasm] + ADP [cytoplasm] + Phosphate [cytoplasm] + L-Valine [cytoplasm]
   Genes: (G_OFO70024__46__1 [OFO70024.1] or G_OFO68229__46__1 [OFO68229.1] or G_OFO67931__46__1 [OFO67931.1] or G_OFO63250__46__1 [OFO63250.1] or G_OFO69076__46__1 [OFO69076.1] or G_OFO72156__46__1 [OFO72156.1]) and (G_OFO68140__46__1 [OFO68140.1] or G_OFO67884__46__1 [OFO67884.1] or G_OFO63251__46__1 [OFO63251.1] or G_OFO71273__46__1 [OFO71273.1] or G_OFO69077__46__1 [OFO69077.1] or G_OFO72157__46__1 [OFO72157.1]) and (G_OFO68141__46__1 [OFO68141.1] or G_OFO63252__46__1 [OFO63252.1] or G_OFO69078__46__1 [OFO69078.1]) and (G_OFO68142__46__1 [OFO68142.1] or G_OFO63253__46__1 [OFO63253.1] or G_OFO69079__46__1 [OFO69079.1]) and (G_OFO68143__46__1 [OFO68143.1] or G_OFO68154__46__1 [OFO68154.1])

7. Acetoacetate transport via proton symport  (periplasm)
   H+ [periplasm] + Acetoacetate [periplasm] <-> H+ [cytoplasm] + Acetoacetate [cytoplasm]
   Genes: G_OFO69059__46__1 [OFO69059.1]

8. N-acetyl-D-mannosamine transport via PTS  (periplasm)
   Phosphoenolpyruvate [cytoplasm] + N-Acetyl-D-mannosamine [periplasm] -> N-Acetyl-D-mannosamine 6-phosphate [cytoplasm] + Pyruvate [cytoplasm]

9. Na+/Acetate symport (periplasm)
   Sodium [periplasm] + Acetate [periplasm] -> Acetate [cytoplasm] + Sodium [cytoplasm]
   Genes: G_OFO64024__46__1 [OFO64024.1]

10. Acetate reversible transport via proton symport (periplasm)
   H+ [periplasm] + Acetate [periplasm] <-> Acetate [cytoplasm] + H+ [cytoplasm]
   Genes: G_OFO57875__46__1 [OFO57875.1]

11. Adenine transport via proton symport (reversible) (periplasm)
   H+ [periplasm] + Adenine [periplasm] <-> H+ [cytoplasm] + Adenine [cytoplasm]
   Genes: G_OFO69523__46__1 [OFO69523.1] or G_OFO67786__46__1 [OFO67786.1] or G_OFO67786__46__1 [OFO67786.1]

12. CO2 transporter via diffusion (periplasm)
   CO2 [periplasm] <-> CO2 [cytoplasm]
   Genes: none (spontaneous)

13. L-alanine transport via ABC system (periplasm)
   ATP [cytoplasm] + H2O [cytoplasm] + L-Alanine [periplasm] -> H+ [cytoplasm] + ADP [cytoplasm] + Phosphate [cytoplasm] + L-Alanine [cytoplasm]
   Genes: (G_OFO70024__46__1 [OFO70024.1] or G_OFO68229__46__1 [OFO68229.1] or G_OFO67931__46__1 [OFO67931.1] or G_OFO63250__46__1 [OFO63250.1] or G_OFO69076__46__1 [OFO69076.1] or G_OFO72156__46__1 [OFO72156.1]) and (G_OFO68140__46__1 [OFO68140.1] or G_OFO67884__46__1 [OFO67884.1] or G_OFO63251__46__1 [OFO63251.1] or G_OFO71273__46__1 [OFO71273.1] or G_OFO69077__46__1 [OFO69077.1] or G_OFO72157__46__1 [OFO72157.1]) and (G_OFO68141__46__1 [OFO68141.1] or G_OFO63252__46__1 [OFO63252.1] or G_OFO69078__46__1 [OFO69078.1]) and (G_OFO68142__46__1 [OFO68142.1] or G_OFO63253__46__1 [OFO63253.1] or G_OFO69079__46__1 [OFO69079.1]) and (G_OFO68143__46__1 [OFO68143.1] or G_OFO68154__46__1 [OFO68154.1])

14. L-aspartate transport in via proton symport (periplasm)
   H+ [periplasm] + L-Aspartate [periplasm] -> H+ [cytoplasm] + L-Aspartate [cytoplasm]
   Genes: G_OFO61173__46__1 [OFO61173.1]

15. L-aspartate uptake via facillitated diffusion
   L-Aspartate [periplasm] <-> L-Aspartate [cytoplasm]
   Genes: G_OFO71289__46__1 [OFO71289.1]

16. Guanine transport via diffusion (periplasm)
   Guanine [periplasm] <-> Guanine [cytoplasm]
   Genes: G_OFO67786__46__1 [OFO67786.1]

17. Aspartate transport via proton symport (2 H) (periplasm)
   2 H+ [periplasm] + L-Aspartate [periplasm] -> 2 H+ [cytoplasm] + L-Aspartate [cytoplasm]
   Genes: G_OFO61173__46__1 [OFO61173.1]

18. Hypoxanthine transport (periplasm)
   Hypoxanthine [periplasm] <-> Hypoxanthine [cytoplasm]
   Genes: G_OFO67786__46__1 [OFO67786.1]

19. Nicotinic acid uptake (periplasm)
   Nicotinate [periplasm] -> Nicotinate [cytoplasm]

20. Carnitine/butyrobetaine antiporter (periplasm)
   Gamma-butyrobetaine [cytoplasm] + L-Carnitine [periplasm] -> Gamma-butyrobetaine [periplasm] + L-Carnitine [cytoplasm]
   Genes: G_OFO70352__46__1 [OFO70352.1]

21. Fumarate transport via proton symport (2 H) (periplasm)
   Fumarate [periplasm] + 2 H+ [periplasm] -> 2 H+ [cytoplasm] + Fumarate [cytoplasm]
   Genes: G_OFO61173__46__1 [OFO61173.1]

22. Fumarate transport via diffusion in (periplasm)
   Fumarate [periplasm] <-> Fumarate [cytoplasm]
   Genes: G_OFO71289__46__1 [OFO71289.1]

23. Succinate:fumarate antiporter (periplasm)
   Fumarate [periplasm] + Succinate [cytoplasm] <-> Succinate [periplasm] + Fumarate [cytoplasm]

24. Succinate transport via proton symport (2 H) (periplasm)
   2 H+ [periplasm] + Succinate [periplasm] -> 2 H+ [cytoplasm] + Succinate [cytoplasm]
   Genes: G_OFO61173__46__1 [OFO61173.1] or G_OFO57925__46__1 [OFO57925.1]

25. Tartrate/succinate antiporter (periplasm)
   L-tartrate [periplasm] + Succinate [cytoplasm] <-> L-tartrate [cytoplasm] + Succinate [periplasm]
   Genes: G_OFO72264__46__1 [OFO72264.1]

26. Succinate:malate antiporter (periplasm)
   L-Malate [periplasm] + Succinate [cytoplasm] <-> Succinate [periplasm] + L-Malate [cytoplasm]

27. Succinate transport via diffusion in (periplasm)
   Succinate [periplasm] <-> Succinate [cytoplasm]
   Genes: G_OFO71289__46__1 [OFO71289.1]

28. Citrate transport via succinate antiport (periplasm)
   Citrate [periplasm] + Succinate [cytoplasm] -> Succinate [periplasm] + Citrate [cytoplasm]
   Genes: G_OFO72264__46__1 [OFO72264.1]

29. Cytosine transport in via proton symport (periplasm)
   H+ [periplasm] + Cytosine [periplasm] -> H+ [cytoplasm] + Cytosine [cytoplasm]

30. Acetaldehyde reversible transport (periplasm)
   Acetaldehyde [periplasm] <-> Acetaldehyde [cytoplasm]
   Genes: none (spontaneous)

31. 2-dehydro-3-deoxy-D-gluconate transport via proton symport, reversible (periplasm)
   H+ [periplasm] + 2-Dehydro-3-deoxy-D-gluconate [periplasm] <-> 2-Dehydro-3-deoxy-D-gluconate [cytoplasm] + H+ [cytoplasm]
   Genes: G_OFO62014__46__1 [OFO62014.1]

32. Butanesulfonate transport via ABC system (periplasm)
   ATP [cytoplasm] + Butanesulfonate [periplasm] + H2O [cytoplasm] -> H+ [cytoplasm] + ADP [cytoplasm] + Phosphate [cytoplasm] + Butanesulfonate [cytoplasm]
   Genes: (G_OFO72565__46__1 [OFO72565.1] and G_OFO72570__46__1 [OFO72570.1] and G_OFO72572__46__1 [OFO72572.1]) or (G_OFO59399__46__1 [OFO59399.1] and G_OFO59397__46__1 [OFO59397.1] and (G_OFO59398__46__1 [OFO59398.1] or G_OFO59398__46__1 [OFO59398.1]))

33. Butyrate transport via proton symport, reversible (periplasm)
   H+ [periplasm] + Butyrate (n-C4:0) [periplasm] <-> H+ [cytoplasm] + Butyrate (n-C4:0) [cytoplasm]
   Genes: G_OFO69059__46__1 [OFO69059.1]

34. Enterochelin transport (secretion)
   H+ [periplasm] + Enterochelin [cytoplasm] -> H+ [cytoplasm] + Enterochelin [periplasm]
   Genes: G_OFO72523__46__1 [OFO72523.1]

35. L-carnitine/D-carnitine antiporter (periplasm)
   L-Carnitine [periplasm] + D-Carnitine [cytoplasm] -> D-Carnitine [periplasm] + L-Carnitine [cytoplasm]
   Genes: G_OFO70352__46__1 [OFO70352.1]

36. Phenylacetaldehyde reversible transport via proton symport (periplasm)
   H+ [periplasm] + Phenylacetaldehyde [periplasm] <-> H+ [cytoplasm] + Phenylacetaldehyde [cytoplasm]

37. Isethionate transport via ABC system (periplasm)
   Isethionic acid [periplasm] + ATP [cytoplasm] + H2O [cytoplasm] -> H+ [cytoplasm] + ADP [cytoplasm] + Phosphate [cytoplasm] + Isethionic acid [cytoplasm]
   Genes: (G_OFO59399__46__1 [OFO59399.1] and G_OFO59397__46__1 [OFO59397.1] and (G_OFO59398__46__1 [OFO59398.1] or G_OFO59398__46__1 [OFO59398.1])) or (G_OFO72565__46__1 [OFO72565.1] and G_OFO72570__46__1 [OFO72570.1] and G_OFO72572__46__1 [OFO72572.1]) or G_OFO58801__46__1 [OFO58801.1]

38. Na+/myo-inositol symporter (periplasm)
   Sodium [periplasm] + Myo-Inositol [periplasm] -> Myo-Inositol [cytoplasm] + Sodium [cytoplasm]

39. Formaldehyde transport via diffusion (periplasm)
   Formaldehyde [periplasm] <-> Formaldehyde [cytoplasm]
   Genes: none (spontaneous)

40. L-lactate reversible transport via proton symport (periplasm)
   H+ [periplasm] + L-Lactate [periplasm] <-> H+ [cytoplasm] + L-Lactate [cytoplasm]

41. Malate transport via proton symport (2 H) (periplasm)
   2 H+ [periplasm] + L-Malate [periplasm] -> 2 H+ [cytoplasm] + L-Malate [cytoplasm]
   Genes: G_OFO61173__46__1 [OFO61173.1]

42. Malate transport via proton symport (3 H) (periplasm)
   3 H+ [periplasm] + L-Malate [periplasm] -> 3 H+ [cytoplasm] + L-Malate [cytoplasm]
   Genes: G_OFO63619__46__1 [OFO63619.1] or G_OFO58426__46__1 [OFO58426.1] or G_OFO63636__46__1 [OFO63636.1] or G_OFO72424__46__1 [OFO72424.1] or G_OFO59417__46__1 [OFO59417.1]

43. NMN permease (periplasm)
   NMN [periplasm] -> NMN [cytoplasm]
   Genes: G_OFO68568__46__1 [OFO68568.1] or G_OFO69839__46__1 [OFO69839.1]

44. Pantothenate sodium symporter (periplasm)
   (R)-Pantothenate [periplasm] + Sodium [periplasm] -> (R)-Pantothenate [cytoplasm] + Sodium [cytoplasm]

45. D-methionine transport via ABC system (periplasm)
   ATP [cytoplasm] + H2O [cytoplasm] + D-Methionine [periplasm] -> H+ [cytoplasm] + D-Methionine [cytoplasm] + ADP [cytoplasm] + Phosphate [cytoplasm]
   Genes: ((G_OFO72574__46__1 [OFO72574.1] or G_OFO72566__46__1 [OFO72566.1] or G_OFO66070__46__1 [OFO66070.1] or G_OFO73110__46__1 [OFO73110.1] or G_OFO62645__46__1 [OFO62645.1] or G_OFO72137__46__1 [OFO72137.1] or G_OFO72268__46__1 [OFO72268.1]) and (G_OFO72568__46__1 [OFO72568.1] or G_OFO66072__46__1 [OFO66072.1] or G_OFO66072__46__1 [OFO66072.1])) or G_OFO72567__46__1 [OFO72567.1] or G_OFO66071__46__1 [OFO66071.1] or G_OFO62643__46__1 [OFO62643.1]

46. L-idonate transport via proton symport, reversible (periplasm), EC 3.6.3
   H+ [periplasm] + L-Idonate [periplasm] <-> H+ [cytoplasm] + L-Idonate [cytoplasm]
   Genes: G_OFO71835__46__1 [OFO71835.1]

47. L-isoleucine transport via ABC system (periplasm)
   ATP [cytoplasm] + L-Isoleucine [periplasm] + H2O [cytoplasm] -> H+ [cytoplasm] + ADP [cytoplasm] + Phosphate [cytoplasm] + L-Isoleucine [cytoplasm]
   Genes: (G_OFO70024__46__1 [OFO70024.1] or G_OFO68229__46__1 [OFO68229.1] or G_OFO67931__46__1 [OFO67931.1] or G_OFO63250__46__1 [OFO63250.1] or G_OFO69076__46__1 [OFO69076.1] or G_OFO72156__46__1 [OFO72156.1]) and (G_OFO68140__46__1 [OFO68140.1] or G_OFO67884__46__1 [OFO67884.1] or G_OFO63251__46__1 [OFO63251.1] or G_OFO71273__46__1 [OFO71273.1] or G_OFO69077__46__1 [OFO69077.1] or G_OFO72157__46__1 [OFO72157.1]) and (G_OFO68141__46__1 [OFO68141.1] or G_OFO63252__46__1 [OFO63252.1] or G_OFO69078__46__1 [OFO69078.1]) and (G_OFO68142__46__1 [OFO68142.1] or G_OFO63253__46__1 [OFO63253.1] or G_OFO69079__46__1 [OFO69079.1]) and (G_OFO68143__46__1 [OFO68143.1] or G_OFO68154__46__1 [OFO68154.1])

48. L-proline transport via ABC system (periplasm)
   ATP [cytoplasm] + L-Proline [periplasm] + H2O [cytoplasm] -> H+ [cytoplasm] + ADP [cytoplasm] + Phosphate [cytoplasm] + L-Proline [cytoplasm]
   Genes: G_OFO71280__46__1 [OFO71280.1] and G_OFO71279__46__1 [OFO71279.1]

49. Putrescine transport via ABC system (periplasm), EC 3.6.3.31
   Putrescine [periplasm] + ATP [cytoplasm] + H2O [cytoplasm] -> H+ [cytoplasm] + ADP [cytoplasm] + Phosphate [cytoplasm] + Putrescine [cytoplasm]
   Genes: G_OFO58093__46__1 [OFO58093.1] and (G_OFO58094__46__1 [OFO58094.1] or G_OFO67761__46__1 [OFO67761.1]) and G_OFO58096__46__1 [OFO58096.1] and G_OFO58095__46__1 [OFO58095.1]

50. Putrescine/ornithine antiporter (periplasm)
   Putrescine [periplasm] + Ornithine [cytoplasm] <-> Ornithine [periplasm] + Putrescine [cytoplasm]
   Genes: G_OFO63380__46__1 [OFO63380.1]

51. Ornithine transport via ABC system (periplasm), EC 3.6.3.21
   ATP [cytoplasm] + Ornithine [periplasm] + H2O [cytoplasm] -> H+ [cytoplasm] + ADP [cytoplasm] + Phosphate [cytoplasm] + Ornithine [cytoplasm]
   Genes: G_OFO63236__46__1 [OFO63236.1] and G_OFO66686__46__1 [OFO66686.1] and G_OFO66662__46__1 [OFO66662.1]

52. L-carnitine transport via ABC system (periplasm)
   ATP [cytoplasm] + L-Carnitine [periplasm] + H2O [cytoplasm] -> H+ [cytoplasm] + ADP [cytoplasm] + Phosphate [cytoplasm] + L-Carnitine [cytoplasm]
   Genes: G_OFO71280__46__1 [OFO71280.1] and G_OFO71279__46__1 [OFO71279.1]

53. Crotonobetaine transport via ABC system (periplasm)
   Crotonobetaine [periplasm] + ATP [cytoplasm] + H2O [cytoplasm] -> H+ [cytoplasm] + Crotonobetaine [cytoplasm] + ADP [cytoplasm] + Phosphate [cytoplasm]
   Genes: (G_OFO71278__46__1 [OFO71278.1] or G_OFO70631__46__1 [OFO70631.1]) and G_OFO71280__46__1 [OFO71280.1]

54. D-fructuronate transport via proton symport, reversible (periplasm)
   H+ [periplasm] + D-Fructuronate [periplasm] <-> H+ [cytoplasm] + D-Fructuronate [cytoplasm]
   Genes: G_OFO71835__46__1 [OFO71835.1]

55. S-methylmethionine permease (periplasm)
   H+ [periplasm] + S-Methyl-L-methionine [periplasm] -> H+ [cytoplasm] + S-Methyl-L-methionine [cytoplasm]
   Genes: G_OFO67910__46__1 [OFO67910.1]

56. Glycolate transport via sodium symport (periplasm)
   Sodium [periplasm] + Glycolate [periplasm] -> Glycolate [cytoplasm] + Sodium [cytoplasm]
   Genes: G_OFO64024__46__1 [OFO64024.1]

57. Glycolate transport via proton symport, reversible (periplasm)
   H+ [periplasm] + Glycolate [periplasm] <-> H+ [cytoplasm] + Glycolate [cytoplasm]

58. Glycerol transport via channel (periplasm)
   Glycerol [cytoplasm] <-> Glycerol [periplasm]

59. H2O transport via diffusion (periplasm)
   H2O [periplasm] <-> H2O [cytoplasm]
   Genes: G_OFO61505__46__1 [OFO61505.1]

60. L-glutamine transport via ABC system (periplasm), EC 3.6.3.21
   ATP [cytoplasm] + L-Glutamine [periplasm] + H2O [cytoplasm] -> H+ [cytoplasm] + ADP [cytoplasm] + Phosphate [cytoplasm] + L-Glutamine [cytoplasm]
   Genes: G_OFO67921__46__1 [OFO67921.1] and G_OFO67920__46__1 [OFO67920.1] and G_OFO67922__46__1 [OFO67922.1]

61. L-glutamate transport via proton symport, reversible (periplasm)
   H+ [periplasm] + L-Glutamate [periplasm] <-> H+ [cytoplasm] + L-Glutamate [cytoplasm]
   Genes: G_OFO61173__46__1 [OFO61173.1]

62. 4-aminobutyrate/glutamate antiport (periplasm)
   4-Aminobutanoate [cytoplasm] + L-Glutamate [periplasm] <-> 4-Aminobutanoate [periplasm] + L-Glutamate [cytoplasm]
   Genes: G_OFO66657__46__1 [OFO66657.1]

63. 4-aminobutyrate transport in via proton symport (periplasm)
   H+ [periplasm] + 4-Aminobutanoate [periplasm] -> H+ [cytoplasm] + 4-Aminobutanoate [cytoplasm]
   Genes: G_OFO62139__46__1 [OFO62139.1]

64. L-histidine transport via ABC system (periplasm), EC 3.6.3.21
   L-Histidine [periplasm] + ATP [cytoplasm] + H2O [cytoplasm] -> H+ [cytoplasm] + ADP [cytoplasm] + Phosphate [cytoplasm] + L-Histidine [cytoplasm]
   Genes: (G_OFO63236__46__1 [OFO63236.1] and G_OFO66686__46__1 [OFO66686.1]) or G_OFO66662__46__1 [OFO66662.1] or G_OFO66663__46__1 [OFO66663.1]

65. Na+/glutamate symport (periplasm)
   Sodium [periplasm] + L-Glutamate [periplasm] -> L-Glutamate [cytoplasm] + Sodium [cytoplasm]
   Genes: G_OFO57180__46__1 [OFO57180.1]

66. Glyceraldehyde facilitated diffusion (periplasm)
   D-Glyceraldehyde [periplasm] <-> D-Glyceraldehyde [cytoplasm]
   Genes: G_OFO61505__46__1 [OFO61505.1]

67. D-galacturonate transport via proton symport, reversible (periplasm)
   H+ [periplasm] + D-Galacturonate [periplasm] <-> H+ [cytoplasm] + D-Galacturonate [cytoplasm]
   Genes: G_OFO71948__46__1 [OFO71948.1] or G_OFO64877__46__1 [OFO64877.1]

68. D-gluconate transport via proton symport, reversible (periplasm)
   H+ [periplasm] + D-Gluconate [periplasm] <-> H+ [cytoplasm] + D-Gluconate [cytoplasm]
   Genes: G_OFO71835__46__1 [OFO71835.1]

69. Urea transport via facilitate diffusion (periplasm)
   Urea [periplasm] <-> Urea [cytoplasm]
   Genes: G_OFO59392__46__1 [OFO59392.1]

70. Xanthine transport in via proton symport (periplasm)
   H+ [periplasm] + Xanthine [periplasm] -> H+ [cytoplasm] + Xanthine [cytoplasm]
   Genes: G_OFO69523__46__1 [OFO69523.1]

71. D-glucuronate transport via proton symport, reversible (periplasm)
   H+ [periplasm] + D-Glucuronate [periplasm] <-> H+ [cytoplasm] + D-Glucuronate [cytoplasm]
   Genes: G_OFO62014__46__1 [OFO62014.1]

72. Guanine transport in via proton symport (periplasm)
   H+ [periplasm] + Guanine [periplasm] -> H+ [cytoplasm] + Guanine [cytoplasm]
   Genes: G_OFO69523__46__1 [OFO69523.1]

73. H2s transport (periplasm)
   Hydrogen sulfide [cytoplasm] -> Hydrogen sulfide [periplasm]
   Genes: none (spontaneous)

74. L-homoserineserine efflux via proton symport
   H+ [periplasm] + L-Homoserine [cytoplasm] -> H+ [cytoplasm] + L-Homoserine [periplasm]
   Genes: G_OFO72215__46__1 [OFO72215.1] or G_OFO72217__46__1 [OFO72217.1] or G_OFO72500__46__1 [OFO72500.1] or G_OFO72436__46__1 [OFO72436.1] or G_OFO72423__46__1 [OFO72423.1] or G_OFO57066__46__1 [OFO57066.1] or G_OFO64548__46__1 [OFO64548.1] or G_OFO62682__46__1 [OFO62682.1] or G_OFO60636__46__1 [OFO60636.1] or G_OFO72217__46__1 [OFO72217.1] or G_OFO72318__46__1 [OFO72318.1] or G_OFO72318__46__1 [OFO72318.1]

75. L-cysteine export via facilitated transport
   L-Cysteine [cytoplasm] -> L-Cysteine [periplasm]
   Genes: G_OFO68864__46__1 [OFO68864.1] or G_OFO67211__46__1 [OFO67211.1] or G_OFO72500__46__1 [OFO72500.1] or G_OFO72436__46__1 [OFO72436.1] or G_OFO72423__46__1 [OFO72423.1] or G_OFO57066__46__1 [OFO57066.1] or G_OFO64548__46__1 [OFO64548.1] or G_OFO62682__46__1 [OFO62682.1] or G_OFO60636__46__1 [OFO60636.1] or G_OFO72217__46__1 [OFO72217.1] or G_OFO72318__46__1 [OFO72318.1] or G_OFO72318__46__1 [OFO72318.1]

76. O-Acetyl-L-serine export via facilitated transport
   O-Acetyl-L-serine [cytoplasm] -> O-Acetyl-L-serine [periplasm]
   Genes: G_OFO57066__46__1 [OFO57066.1] or G_OFO68864__46__1 [OFO68864.1]

77. Phosphatidylglycerol transport via ABC system (n-C16:1, periplasm)
   Phosphatidylglycerol (dihexadec-9-enoyl, n-C16:1) [cytoplasm] + ATP [cytoplasm] + H2O [cytoplasm] -> H+ [cytoplasm] + ADP [cytoplasm] + Phosphate [cytoplasm] + Phosphatidylglycerol (dihexadec-9-enoyl, n-C16:1) [periplasm]
   Genes: G_OFO70982__46__1 [OFO70982.1]

78. Phosphatidylglycerophosphate transport via ABC system (n-C12:0, periplasm)
   ATP [cytoplasm] + H2O [cytoplasm] + Phosphatidylglycerophosphate (didodecanoyl, n-C12:0) [cytoplasm] -> H+ [cytoplasm] + ADP [cytoplasm] + Phosphate [cytoplasm] + Phosphatidylglycerophosphate (didodecanoyl, n-C12:0) [periplasm]
   Genes: G_OFO70982__46__1 [OFO70982.1]

79. Phosphatidylglycerophosphate transport via ABC system (n-C16:1, periplasm)
   ATP [cytoplasm] + Phosphatidylglycerophosphate (dihexadec-9-enoyl, n-C16:1) [cytoplasm] + H2O [cytoplasm] -> H+ [cytoplasm] + ADP [cytoplasm] + Phosphate [cytoplasm] + Phosphatidylglycerophosphate (dihexadec-9-enoyl, n-C16:1) [periplasm]
   Genes: G_OFO70982__46__1 [OFO70982.1]

80. Phosphatidylglycerophosphate transport via ABC system (n-C18:1, periplasm)
   ATP [cytoplasm] + H2O [cytoplasm] + Phosphatidylglycerophosphate (dioctadec-11-enoyl, n-C18:1) [cytoplasm] -> H+ [cytoplasm] + ADP [cytoplasm] + Phosphate [cytoplasm] + Phosphatidylglycerophosphate (dioctadec-11-enoyl, n-C18:1) [periplasm]
   Genes: G_OFO70982__46__1 [OFO70982.1]

81. Phosphatidate transport via ABC system (n-C12:0, periplasm)
   ATP [cytoplasm] + H2O [cytoplasm] + 1,2-didodecanoyl-sn-glycerol 3-phosphate [cytoplasm] -> H+ [cytoplasm] + ADP [cytoplasm] + Phosphate [cytoplasm] + 1,2-didodecanoyl-sn-glycerol 3-phosphate [periplasm]
   Genes: G_OFO70982__46__1 [OFO70982.1]

82. Phosphatidate transport via ABC system (n-C16:0, periplasm)
   1,2-dihexadecanoyl-sn-glycerol 3-phosphate [cytoplasm] + ATP [cytoplasm] + H2O [cytoplasm] -> H+ [cytoplasm] + ADP [cytoplasm] + Phosphate [cytoplasm] + 1,2-dihexadecanoyl-sn-glycerol 3-phosphate [periplasm]
   Genes: G_OFO70982__46__1 [OFO70982.1]

83. Hexanoate transport via proton symport, reversible (periplasm)
   H+ [periplasm] + Hexanoate (n-C6:0) [periplasm] <-> H+ [cytoplasm] + Hexanoate (n-C6:0) [cytoplasm]
   Genes: G_OFO69059__46__1 [OFO69059.1]

84. Sn-glycerol-3-phosphoethanolamine transport via ABC system (periplasm)
   Sn-Glycero-3-phosphoethanolamine [periplasm] + ATP [cytoplasm] + H2O [cytoplasm] -> H+ [cytoplasm] + ADP [cytoplasm] + Phosphate [cytoplasm] + Sn-Glycero-3-phosphoethanolamine [cytoplasm]
   Genes: (G_OFO72447__46__1 [OFO72447.1] or G_OFO68146__46__1 [OFO68146.1]) and (G_OFO72448__46__1 [OFO72448.1] or G_OFO68149__46__1 [OFO68149.1]) and G_OFO68148__46__1 [OFO68148.1] and G_OFO68147__46__1 [OFO68147.1]

85. Sn-glycerol-3-phosphocholine transport via ABC system (periplasm)
   ATP [cytoplasm] + Sn-Glycero-3-phosphocholine [periplasm] + H2O [cytoplasm] -> H+ [cytoplasm] + Sn-Glycero-3-phosphocholine [cytoplasm] + ADP [cytoplasm] + Phosphate [cytoplasm]
   Genes: (G_OFO72447__46__1 [OFO72447.1] or G_OFO68146__46__1 [OFO68146.1]) and (G_OFO72448__46__1 [OFO72448.1] or G_OFO68149__46__1 [OFO68149.1]) and G_OFO68148__46__1 [OFO68148.1] and G_OFO68147__46__1 [OFO68147.1]

86. Phosphatidate transport via ABC system (n-C18:1, periplasm)
   1,2-dioctadec-11-enoyl-sn-glycerol 3-phosphate [cytoplasm] + ATP [cytoplasm] + H2O [cytoplasm] -> H+ [cytoplasm] + ADP [cytoplasm] + Phosphate [cytoplasm] + 1,2-dioctadec-11-enoyl-sn-glycerol 3-phosphate [periplasm]
   Genes: G_OFO70982__46__1 [OFO70982.1]

87. Phosphatidylglycerol transport via ABC system (n-C16:0, periplasm)
   ATP [cytoplasm] + Phosphatidylglycerol (dihexadecanoyl, n-C16:0) [cytoplasm] + H2O [cytoplasm] -> H+ [cytoplasm] + ADP [cytoplasm] + Phosphate [cytoplasm] + Phosphatidylglycerol (dihexadecanoyl, n-C16:0) [periplasm]
   Genes: G_OFO70982__46__1 [OFO70982.1]

88. Phosphatidylglycerophosphate transport via ABC system (n-C14:0, periplasm)
   ATP [cytoplasm] + Phosphatidylglycerophosphate (ditetradecanoyl, n-C14:0) [cytoplasm] + H2O [cytoplasm] -> H+ [cytoplasm] + ADP [cytoplasm] + Phosphate [cytoplasm] + Phosphatidylglycerophosphate (ditetradecanoyl, n-C14:0) [periplasm]
   Genes: G_OFO70982__46__1 [OFO70982.1]

89. Hydrogen transport diffusion (periplasm)
   Hydrogen [periplasm] <-> Hydrogen [cytoplasm]
   Genes: none (spontaneous)

90. KDO(2)-lipid IV A transport via ABC system (periplasm)
   ATP [cytoplasm] + H2O [cytoplasm] + KDO(2)-lipid IV(A) [cytoplasm] -> H+ [cytoplasm] + ADP [cytoplasm] + Phosphate [cytoplasm] + KDO(2)-lipid IV(A) [periplasm]
   Genes: G_OFO70982__46__1 [OFO70982.1]

91. Phosphatidylethanolamine transport via ABC system (n-C14:1, periplasm)
   ATP [cytoplasm] + Phosphatidylethanolamine (ditetradec-7-enoyl, n-C14:1) [cytoplasm] + H2O [cytoplasm] -> H+ [cytoplasm] + ADP [cytoplasm] + Phosphate [cytoplasm] + Phosphatidylethanolamine (ditetradec-7-enoyl, n-C14:1) [periplasm]
   Genes: G_OFO70982__46__1 [OFO70982.1]

92. Phosphatidylethanolamine transport via ABC system (n-C16:0, periplasm)
   ATP [cytoplasm] + Phosphatidylethanolamine (dihexadecanoyl, n-C16:0) [cytoplasm] + H2O [cytoplasm] -> H+ [cytoplasm] + ADP [cytoplasm] + Phosphate [cytoplasm] + Phosphatidylethanolamine (dihexadecanoyl, n-C16:0) [periplasm]
   Genes: G_OFO70982__46__1 [OFO70982.1]

93. Phosphatidylethanolamine transport via ABC system (n-C16:1, periplasm)
   ATP [cytoplasm] + H2O [cytoplasm] + Phosphatidylethanolamine (dihexadec-9enoyl, n-C16:1) [cytoplasm] -> H+ [cytoplasm] + ADP [cytoplasm] + Phosphate [cytoplasm] + Phosphatidylethanolamine (dihexadec-9enoyl, n-C16:1) [periplasm]
   Genes: G_OFO70982__46__1 [OFO70982.1]

94. Phosphatidylglycerol transport via ABC system (n-C14:0, periplasm)
   ATP [cytoplasm] + H2O [cytoplasm] + Phosphatidylglycerol (ditetradecanoyl, n-C14:0) [cytoplasm] -> H+ [cytoplasm] + ADP [cytoplasm] + Phosphate [cytoplasm] + Phosphatidylglycerol (ditetradecanoyl, n-C14:0) [periplasm]
   Genes: G_OFO70982__46__1 [OFO70982.1]

95. Phosphatidylglycerol transport via ABC system (n-C14:1, periplasm)
   ATP [cytoplasm] + H2O [cytoplasm] + Phosphatidylglycerol (ditetradec-7-enoyl, n-C14:1) [cytoplasm] -> H+ [cytoplasm] + Phosphatidylglycerol (ditetradec-7-enoyl, n-C14:1) [periplasm] + ADP [cytoplasm] + Phosphate [cytoplasm]
   Genes: G_OFO70982__46__1 [OFO70982.1]

96. Phosphatidylglycerol transport via ABC system (n-C18:0, periplasm)
   ATP [cytoplasm] + Phosphatidylglycerol (dioctadecanoyl, n-C18:0) [cytoplasm] + H2O [cytoplasm] -> H+ [cytoplasm] + ADP [cytoplasm] + Phosphate [cytoplasm] + Phosphatidylglycerol (dioctadecanoyl, n-C18:0) [periplasm]
   Genes: G_OFO70982__46__1 [OFO70982.1]

97. Phosphatidylglycerol transport via ABC system (n-C18:1, periplasm)
   ATP [cytoplasm] + H2O [cytoplasm] + Phosphatidylglycerol (dioctadec-11-enoyl, n-C18:1) [cytoplasm] -> H+ [cytoplasm] + ADP [cytoplasm] + Phosphate [cytoplasm] + Phosphatidylglycerol (dioctadec-11-enoyl, n-C18:1) [periplasm]
   Genes: G_OFO70982__46__1 [OFO70982.1]

98. Phosphatidylglycerophosphate transport via ABC system (n-C14:1, periplasm)
   Phosphatidylglycerophosphate (ditetradec-7-enoyl, n-C14:1) [cytoplasm] + ATP [cytoplasm] + H2O [cytoplasm] -> H+ [cytoplasm] + ADP [cytoplasm] + Phosphate [cytoplasm] + Phosphatidylglycerophosphate (ditetradec-7-enoyl, n-C14:1) [periplasm]
   Genes: G_OFO70982__46__1 [OFO70982.1]

99. Phosphatidylglycerophosphate transport via ABC system (n-C16:0, periplasm)
   ATP [cytoplasm] + Phosphatidylglycerophosphate (dihexadecanoyl, n-C16:0) [cytoplasm] + H2O [cytoplasm] -> H+ [cytoplasm] + Phosphatidylglycerophosphate (dihexadecanoyl, n-C16:0) [periplasm] + ADP [cytoplasm] + Phosphate [cytoplasm]
   Genes: G_OFO70982__46__1 [OFO70982.1]

100. Phosphatidylglycerophosphate transport via ABC system (n-C18:0, periplasm)
   ATP [cytoplasm] + H2O [cytoplasm] + Phosphatidylglycerophosphate (dioctadecanoyl, n-C18:0) [cytoplasm] -> H+ [cytoplasm] + ADP [cytoplasm] + Phosphate [cytoplasm] + Phosphatidylglycerophosphate (dioctadecanoyl, n-C18:0) [periplasm]
   Genes: G_OFO65200__46__1 [OFO65200.1]

101. Phosphatidate transport via ABC system (n-C14:0, periplasm)
   1,2-ditetradecanoyl-sn-glycerol 3-phosphate [cytoplasm] + ATP [cytoplasm] + H2O [cytoplasm] -> H+ [cytoplasm] + ADP [cytoplasm] + Phosphate [cytoplasm] + 1,2-ditetradecanoyl-sn-glycerol 3-phosphate [periplasm]
   Genes: G_OFO70982__46__1 [OFO70982.1]

102. Phosphatidylglycerol transport via ABC system (n-C12:0, periplasm)
   Phosphatidylglycerol (didodecanoyl, n-C12:0) [cytoplasm] + ATP [cytoplasm] + H2O [cytoplasm] -> H+ [cytoplasm] + ADP [cytoplasm] + Phosphate [cytoplasm] + Phosphatidylglycerol (didodecanoyl, n-C12:0) [periplasm]
   Genes: G_OFO70982__46__1 [OFO70982.1]

103. Phosphatidylethanolamine transport via ABC system (n-C14:0, periplasm)
   ATP [cytoplasm] + H2O [cytoplasm] + Phosphatidylethanolamine (ditetradecanoyl, n-C14:0) [cytoplasm] -> H+ [cytoplasm] + Phosphatidylethanolamine (ditetradecanoyl, n-C14:0) [periplasm] + ADP [cytoplasm] + Phosphate [cytoplasm]
   Genes: G_OFO70982__46__1 [OFO70982.1]

104. Phosphatidate transport via ABC system (n-C14:1, periplasm)
   1,2-ditetradec-7-enoyl-sn-glycerol 3-phosphate [cytoplasm] + ATP [cytoplasm] + H2O [cytoplasm] -> H+ [cytoplasm] + ADP [cytoplasm] + Phosphate [cytoplasm] + 1,2-ditetradec-7-enoyl-sn-glycerol 3-phosphate [periplasm]
   Genes: G_OFO70982__46__1 [OFO70982.1]

105. Phosphatidate transport via ABC system (n-C16:1, periplasm)
   ATP [cytoplasm] + 1,2-dihexadec-9-enoyl-sn-glycerol 3-phosphate [cytoplasm] + H2O [cytoplasm] -> H+ [cytoplasm] + ADP [cytoplasm] + Phosphate [cytoplasm] + 1,2-dihexadec-9-enoyl-sn-glycerol 3-phosphate [periplasm]
   Genes: G_OFO70982__46__1 [OFO70982.1]

106. Phosphatidate transport via ABC system (n-C18:0, periplasm)
   ATP [cytoplasm] + H2O [cytoplasm] + 1,2-dioctadecanoyl-sn-glycerol 3-phosphate [cytoplasm] -> H+ [cytoplasm] + ADP [cytoplasm] + Phosphate [cytoplasm] + 1,2-dioctadecanoyl-sn-glycerol 3-phosphate [periplasm]
   Genes: G_OFO70982__46__1 [OFO70982.1]

107. Phosphatidylethanolamine transport via ABC system (n-C12:0, periplasm)
   ATP [cytoplasm] + Phosphatidylethanolamine (didodecanoyl, n-C12:0) [cytoplasm] + H2O [cytoplasm] -> H+ [cytoplasm] + Phosphatidylethanolamine (didodecanoyl, n-C12:0) [periplasm] + ADP [cytoplasm] + Phosphate [cytoplasm]
   Genes: G_OFO70982__46__1 [OFO70982.1]

108. Phosphatidylethanolamine transport via ABC system (n-C18:0, periplasm)
   ATP [cytoplasm] + H2O [cytoplasm] + Phosphatidylethanolamine (dioctadecanoyl, n-C18:0) [cytoplasm] -> H+ [cytoplasm] + ADP [cytoplasm] + Phosphate [cytoplasm] + Phosphatidylethanolamine (dioctadecanoyl, n-C18:0) [periplasm]
   Genes: G_OFO70982__46__1 [OFO70982.1]

109. Phosphatidylethanolamine transport via ABC system (n-C18:1, periplasm)
   ATP [cytoplasm] + Phosphatidylethanolamine (dioctadec-11-enoyl, n-C18:1) [cytoplasm] + H2O [cytoplasm] -> H+ [cytoplasm] + ADP [cytoplasm] + Phosphate [cytoplasm] + Phosphatidylethanolamine (dioctadec-11-enoyl, n-C18:1) [periplasm]
   Genes: G_OFO70982__46__1 [OFO70982.1]

110. Thiol:disulfide reductase (DsbG)
   Fused thiol:disulfide interchange protein (reduced) [cytoplasm] + Periplasmic disulfide isomerase/thiol-disulphide oxidase (oxidized) [periplasm] -> Fused thiol:disulfide interchange protein (oxidized) [cytoplasm] + Periplasmic disulfide isomerase/thiol-disulphide oxidase (reduced) [periplasm]
   Genes: G_OFO65638__46__1 [OFO65638.1] or G_OFO73052__46__1 [OFO73052.1]

111. 5-Dehydro-D-gluconate transport via proton symport, reversible (periplasm)
   H+ [periplasm] + 5-Dehydro-D-gluconate [periplasm] <-> H+ [cytoplasm] + 5-Dehydro-D-gluconate [cytoplasm]
   Genes: G_OFO71835__46__1 [OFO71835.1]

112. L-alanine transport in via sodium symport (periplasm)
   Sodium [periplasm] + L-Alanine [periplasm] -> L-Alanine [cytoplasm] + Sodium [cytoplasm]

113. Na+/Propionate symporter (periplasm)
   Sodium [periplasm] + Propionate (n-C3:0) [periplasm] -> Propionate (n-C3:0) [cytoplasm] + Sodium [cytoplasm]
   Genes: G_OFO63255__46__1 [OFO63255.1]

114. D-Malate transport via proton symport (2 H) (periplasm)
   2 H+ [periplasm] + D-Malate [periplasm] -> 2 H+ [cytoplasm] + D-Malate [cytoplasm]
   Genes: G_OFO61173__46__1 [OFO61173.1]

115. Fructoselysine transport via proton symport (periplasm)
   H+ [periplasm] + Fructoselysine [periplasm] -> H+ [cytoplasm] + Fructoselysine [cytoplasm]
   Genes: G_OFO67910__46__1 [OFO67910.1]

116. Psicoselysine transport via proton symport (periplasm)
   H+ [periplasm] + Psicoselysine [periplasm] -> H+ [cytoplasm] + Psicoselysine [cytoplasm]
   Genes: G_OFO67910__46__1 [OFO67910.1]

117. Methanol reversible transport via diffusion (periplasm)
   Methanol [periplasm] <-> Methanol [cytoplasm]
   Genes: none (spontaneous)

118. Ethanol reversible transport via diffusion (periplasm)
   Ethanol [periplasm] <-> Ethanol [cytoplasm]
   Genes: none (spontaneous)

119. Dimethyl sulfoxide transport via diffusion (periplasm)
   Dimethyl sulfoxide [periplasm] <-> Dimethyl sulfoxide [cytoplasm]
   Genes: none (spontaneous)

120. Pyridoxal import
   Pyridoxal [periplasm] -> Pyridoxal [cytoplasm]

121. Na+/ 2,3-Dioxo-L-gulonate symport (periplasm)
   Sodium [periplasm] + 2,3-Dioxo-L-gulonate [periplasm] -> 2,3-Dioxo-L-gulonate [cytoplasm] + Sodium [cytoplasm]
   Genes: G_OFO57671__46__1 [OFO57671.1] and G_OFO57672__46__1 [OFO57672.1]

122. L-tryptophan transport out (periplasm)
   L-Tryptophan [cytoplasm] -> L-Tryptophan [periplasm]
   Genes: G_OFO70287__46__1 [OFO70287.1]

123. L-tyrosine transport out (periplasm)
   L-Tyrosine [cytoplasm] -> L-Tyrosine [periplasm]
   Genes: G_OFO70287__46__1 [OFO70287.1]

124. L-phenylalanine transport out (periplasm)
   L-Phenylalanine [cytoplasm] -> L-Phenylalanine [periplasm]
   Genes: G_OFO70287__46__1 [OFO70287.1]

Subsystem: Transport, Inner Membrane